Monoterpenoid biosynthesis in Neisseria mucosa
Subsystem of 488.146 (emmamglass/PATHGENN), a genome-scale metabolic model of Neisseria mucosa. It holds 3 reactions and 1 gene.
The model file names no subsystems; reactions are grouped by the subsystem or pathway that their identifiers have in BiGG, VMH, KEGG or MetaCyc, so a group may be only a fragment of its pathway.

1. (-)-Limonene,NADPH:oxygen oxidoreductase (6-hydroxylating) (rxn01786_c), EC 1.14.13.48
   Limonene + NADPH + O2 + H+ => (-)-trans-Carveol + H2O + NADP  (cytosol)
   Genes: ag:AAC25032

2. Carveol Dehydrogenase (rxn19263_c), EC 1.1.1.243
   NADP + (-)-trans-Carveol <=> Carvol + NADPH + H+  (cytosol)
   Genes: ag:AAC25032

3. (-)-Limonene,NADPH:oxygen oxidoreductase (7-hydroxylating) (rxn01788_c), EC 1.14.13.49
   NADPH + O2 + H+ + Limonene => Perillyl alcohol + H2O + NADP  (cytosol)
   Genes: ag:AAC25032